Vitamins and Cofactor Biosynthesis in an organism or community that the file does not name
Subsystem of SRR9275468.asm1 (Gibbons-Lab/2021_microbiome_course_data), a genome-scale metabolic model of an organism or community that the file does not name. It holds 7 reactions and 4 genes.
The model file names no subsystems; reactions are grouped by the subsystem or pathway that their identifiers have in BiGG, VMH, KEGG or MetaCyc, so a group may be only a fragment of its pathway.

1. Adenosylcobinamide-phosphate synthase, EC 6.3.1.10
   Adenosyl-cobyric acid + 1-Aminopropan-2-ol + ATP → Adenosyl cobinamide + ADP + H+ + Phosphate  (cytosol)
   Genes: k79_312_5
   KEGG R07302; MetaNetX MNXR95438

2. Adenosylcobinamide-phosphate synthase, EC 6.3.1.10
   Adenosyl-cobyric acid + D-1-Aminopropan-2-ol O-phosphate + ATP → Adenosyl cobinamide phosphate + ADP + H+ + Phosphate  (cytosol)
   Genes: k79_312_5
   Rhea 21896, 21897; KEGG R06529; MetaNetX MNXR95439

3. Hydroxymethylpyrimidine kinase (CTP)
   4-Amino-5-hydroxymethyl-2-methylpyrimidine + CTP → 4-Amino-2-methyl-5-phosphomethylpyrimidine + CDP + H+  (cytosol)
   Genes: k79_80_17
   MetaNetX MNXR143165

4. Hydroxymethylpyrimidine kinase (UTP)
   4-Amino-5-hydroxymethyl-2-methylpyrimidine + UTP → 4-Amino-2-methyl-5-phosphomethylpyrimidine + H+ + UDP  (cytosol)
   Genes: k79_80_17
   MetaNetX MNXR143166

5. Hydroxymethylpyrimidine kinase (GTP)
   4-Amino-5-hydroxymethyl-2-methylpyrimidine + GTP → 4-Amino-2-methyl-5-phosphomethylpyrimidine + GDP + H+  (cytosol)
   Genes: k79_80_17
   MetaNetX MNXR143167

6. 5,10-methylenetetrahydrofolate reductase (FADH2), EC 1.7.99.5
   FADH2 + H+ + 5,10-Methylenetetrahydrofolate → 5-Methyltetrahydrofolate + FAD  (cytosol)
   Genes: k79_135_8
   MetaNetX MNXR101753

7. Phosphopantothenate-cysteine ligase, EC 6.3.2.5
   D-4'-Phosphopantothenate + CTP + L-Cysteine → N-((R)-4-Phosphopantothenoyl)-L-cysteine + CDP + H+ + Phosphate  (cytosol)
   Genes: k79_61_11
   MetaNetX MNXR103118